Glycerophospholipid metabolism - Gordonia sp. YC-JH1
KEGG pathway goc00564
Organism: Gordonia sp. YC-JH1 (Prokaryotes > Bacteria > Actinomycetota > Gordonia)
Projected from a reference pathway through KEGG orthologs, so not all of it need apply to this organism.
Class: Metabolism > Lipid metabolism

## Reactions
- Phosphatidylcholine => Choline phosphate + 1,2-Diacyl-sn-glycerol. Phosphatidylcholine + H2O <=> 1,2-Diacyl-sn-glycerol + Choline phosphate (R01312, EC 3.1.4.3). Catalysed by phospholipase C: CXX93_04165.
- sn-Glycerol 3-phosphate <=> Glycerone phosphate. sn-Glycerol 3-phosphate + NAD+ <=> Glycerone phosphate + NADH + H+ (R00842, EC 1.1.1.94). Catalysed by glycerol-3-phosphate dehydrogenase (NAD(P)+): CXX93_08975.
- 1-Acyl-sn-glycerol 3-phosphate => Phosphatidate. Phosphatidate + CoA <=> 1-Acyl-sn-glycerol 3-phosphate + Acyl-CoA (R02241, EC 2.3.1.51). Catalysed by 1-acyl-sn-glycerol-3-phosphate acyltransferase: CXX93_10750, CXX93_15180.
- sn-Glycerol 3-phosphate <=> Glycerone phosphate. sn-Glycerol 3-phosphate + NADP+ <=> Glycerone phosphate + NADPH + H+ (R00844, EC 1.1.1.94). Catalysed by glycerol-3-phosphate dehydrogenase (NAD(P)+): CXX93_08975.
- sn-Glycerol 3-phosphate <=> Glycerone phosphate. sn-Glycerol 3-phosphate + FAD <=> Glycerone phosphate + FADH2 (R00848, EC 1.1.5.3). Catalysed by glycerol-3-phosphate dehydrogenase: CXX93_15975.
- sn-Glycerol 3-phosphate => 1-Acyl-sn-glycerol 3-phosphate. sn-Glycerol 3-phosphate + Acyl-CoA <=> 1-Acyl-sn-glycerol 3-phosphate + CoA (R00851, EC 2.3.1.15). Catalysed by glycerol-3-phosphate O-acyltransferase: CXX93_15070.
- Phosphatidylethanolamine => Ethanolamine phosphate + 1,2-Diacyl-sn-glycerol. Phosphatidylethanolamine + H2O <=> 1,2-Diacyl-sn-glycerol + Ethanolamine phosphate (R02052, EC 3.1.4.3). Catalysed by phospholipase C: CXX93_04165.
- Phosphatidylglycerol => 1,2-Diacyl-sn-glycerol + 1,2-Diacyl-sn-glycerol. Phosphatidylglycerol + H2O <=> 1,2-Diacyl-sn-glycerol + sn-Glycerol 3-phosphate (R02027, EC 3.1.4.3). Catalysed by phospholipase C: CXX93_04165.

## Modules complete in this genome
- Phosphatidylethanolamine (PE) biosynthesis, PA => PS => PE (M00093)
